# Nucleotide metabolism - Paenibacillus kyungheensis
KEGG pathway pka01232
Organism: Paenibacillus kyungheensis (Prokaryotes > Bacteria > Bacilli > Paenibacillus)
Derived from the reference map by orthology, which does not show that the pathway is active here.
Only part of this genome's gene assignments is listed here.
Class: Pathway map

[Deoxyribonucleotide biosynthesis, ADP/GDP/CDP/UDP => dATP/dGTP/dCTP/dUTP (module M00053, complete in this genome)]
(1) ADP => dADP. dADP + Thioredoxin disulfide + H2O <=> Thioredoxin + ADP (R02017, EC 1.17.4.1). Catalysed by ribonucleoside-diphosphate reductase alpha chain: nrdE (PQ456_04480); ribonucleoside-diphosphate reductase beta chain: nrdF (PQ456_04485).
(2) dADP <=> dATP. ATP + dADP <=> ADP + dATP (R01137, EC 2.7.4.6). Catalysed by nucleoside-diphosphate kinase: ndk (PQ456_14090).
(3) New starting compound: GDP => dGDP. dGDP + Thioredoxin disulfide + H2O <=> GDP + Thioredoxin (R02019, EC 1.17.4.1). Catalysed by ribonucleoside-diphosphate reductase alpha chain: nrdE; ribonucleoside-diphosphate reductase beta chain: nrdF.
(4) dGDP <=> dGTP. ATP + dGDP <=> ADP + dGTP (R01857, EC 2.7.4.6). Catalysed by nucleoside-diphosphate kinase: ndk.
(5) New starting compound: CDP => dCDP. dCDP + Thioredoxin disulfide + H2O <=> Thioredoxin + CDP (R02024, EC 1.17.4.1). Catalysed by ribonucleoside-diphosphate reductase alpha chain: nrdE; ribonucleoside-diphosphate reductase beta chain: nrdF.
(6) dCDP <=> dCTP. ATP + dCDP <=> ADP + dCTP (R02326, EC 2.7.4.6). Catalysed by nucleoside-diphosphate kinase: ndk.
(7) New starting compound: UDP <=> dUDP. dUDP + Thioredoxin disulfide + H2O <=> Thioredoxin + UDP (R02018, EC 1.17.4.1). Catalysed by ribonucleoside-diphosphate reductase alpha chain: nrdE; ribonucleoside-diphosphate reductase beta chain: nrdF.
(8) dUDP <=> dUTP. ATP + dUDP <=> ADP + dUTP (R02331, EC 2.7.4.6). Catalysed by nucleoside-diphosphate kinase: ndk.

[Pyrimidine deoxyribonucleotide biosynthesis, UDP => dTTP (module M00938, complete in this genome)]
(1) UDP <=> dUDP. Reaction R02018 (nrdE, nrdF), as in step 7 of module M00053.
(2) dUDP <=> dUTP. Reaction R02331 (ndk), as in step 8 of module M00053.
(3) dUTP => dUMP. dUTP + H2O <=> dUMP + Diphosphate (R02100, EC 3.6.1.23). Catalysed by dUTP diphosphatase: dut (PQ456_09020).
(4) dUMP => dTMP. dUMP + 5,10-Methylenetetrahydrofolate <=> Dihydrofolate + dTMP (R02101, EC 2.1.1.45). Catalysed by thymidylate synthase: PQ456_03590, thyA (PQ456_12765).
(5) dTMP => dTDP. ATP + dTMP <=> ADP + dTDP (R02094, EC 2.7.4.9). Catalysed by dTMP kinase: tmk (PQ456_00065).
(6) dTDP <=> dTTP. ATP + dTDP <=> ADP + dTTP (R02093, EC 2.7.4.6). Catalysed by nucleoside-diphosphate kinase: ndk.

[Guanine ribonucleotide biosynthesis, IMP => GDP,GTP (module M00050, complete in this genome)]
(1) IMP => Xanthosine 5'-phosphate. IMP + NAD+ + H2O <=> Xanthosine 5'-phosphate + NADH + H+ (R01130, EC 1.1.1.205). Catalysed by IMP dehydrogenase: guaB (PQ456_00330).
(2) Xanthosine 5'-phosphate => GMP. ATP + Xanthosine 5'-phosphate + Ammonia <=> AMP + Diphosphate + GMP (R01230, EC 6.3.5.2). Catalysed by GMP synthase (glutamine-hydrolysing): guaA (PQ456_03055). Alternatively: ATP + Xanthosine 5'-phosphate + L-Glutamine + H2O <=> AMP + Diphosphate + GMP + L-Glutamate (R01231, EC 6.3.5.2). Catalysed by GMP synthase (glutamine-hydrolysing): guaA.
(3) GMP <=> GDP. ATP + GMP <=> ADP + GDP (R00332, EC 2.7.4.8). Catalysed by guanylate kinase: gmk (PQ456_14950), PQ456_21600.
(4) GDP <=> GTP. ATP + GDP <=> ADP + GTP (R00330, EC 2.7.4.6). Catalysed by nucleoside-diphosphate kinase: ndk.

[Pyrimidine ribonucleotide biosynthesis, UMP => UDP/UTP,CDP/CTP (module M00052, complete in this genome)]
(1) UMP <=> UDP. ATP + UMP <=> ADP + UDP (R00158, EC 2.7.4.22). Catalysed by uridylate kinase: pyrH (PQ456_08920).
(2) UDP <=> UTP. ATP + UDP <=> ADP + UTP (R00156, EC 2.7.4.6). Catalysed by nucleoside-diphosphate kinase: ndk.
(3) UTP => CTP. ATP + UTP + Ammonia <=> ADP + Orthophosphate + CTP (R00571, EC 6.3.4.2). Catalysed by CTP synthase: PQ456_00475. Alternatively: ATP + UTP + L-Glutamine + H2O <=> ADP + Orthophosphate + CTP + L-Glutamate (R00573, EC 6.3.4.2). Catalysed by CTP synthase: PQ456_00475.
(4) CTP <=> CDP. ATP + CDP <=> ADP + CTP (R00570, EC 2.7.4.6). Catalysed by nucleoside-diphosphate kinase: ndk.

[Adenine ribonucleotide biosynthesis, IMP => ADP,ATP (module M00049, complete in this genome)]
(1) IMP => N6-(1,2-Dicarboxyethyl)-AMP. GTP + IMP + L-Aspartate <=> GDP + Orthophosphate + N6-(1,2-Dicarboxyethyl)-AMP (R01135, EC 6.3.4.4). Catalysed by adenylosuccinate synthase: PQ456_22785.
(2) N6-(1,2-Dicarboxyethyl)-AMP => AMP. N6-(1,2-Dicarboxyethyl)-AMP <=> Fumarate + AMP (R01083, EC 4.3.2.2). Catalysed by adenylosuccinate lyase: purB (PQ456_03305).
(3) AMP <=> ADP. ATP + AMP <=> 2 ADP (R00127, EC 2.7.4.3). Catalysed by adenylate kinase: PQ456_19125.
(4) ADP <=> ATP. ATP + NDP <=> ADP + Nucleoside triphosphate (R00331, EC 2.7.4.6). Catalysed by nucleoside-diphosphate kinase: ndk.

[Adenine ribonucleotide degradation, AMP => Urate (module M00958, partly present)]
(1) AMP => IMP. Reaction R00181.
(2) IMP => Inosine. IMP + H2O <=> Inosine + Orthophosphate (R01126, EC 3.1.3.5). Catalysed by 5'-nucleotidase / UDP-sugar diphosphatase: PQ456_05575.
(3) From the substrate of step 1: AMP => Adenosine. AMP + H2O <=> Adenosine + Orthophosphate (R00183, EC 3.1.3.5). Catalysed by 5'-nucleotidase / UDP-sugar diphosphatase: PQ456_05575.
(4) Adenosine => Inosine. Adenosine + H2O <=> Inosine + Ammonia (R01560, EC 3.5.4.4). Catalysed by adenosine deaminase: add (PQ456_13240); purine-nucleoside/S-methyl-5'-thioadenosine phosphorylase / adenosine deaminase: pgeF (PQ456_15380).
(5) Inosine <=> Hypoxanthine. Inosine + Orthophosphate <=> Hypoxanthine + alpha-D-Ribose 1-phosphate (R01863, EC 2.4.2.1). Catalysed by purine-nucleoside phosphorylase: PQ456_14335; purine-nucleoside phosphorylase: deoD (PQ456_16495); purine-nucleoside/S-methyl-5'-thioadenosine phosphorylase / adenosine deaminase: pgeF; purine/pyrimidine-nucleoside phosphorylase: PQ456_06055.
(6) Hypoxanthine => Xanthine. Hypoxanthine + NAD+ + H2O <=> Xanthine + NADH + H+ (R01768, EC 1.17.1.4). Catalysed by xanthine dehydrogenase molybdenum-binding subunit: PQ456_08410, PQ456_08420, pucD (PQ456_08425), PQ456_08430.
(7) Xanthine => Urate. Xanthine + NAD+ + H2O <=> Urate + NADH + H+ (R02103, EC 1.17.1.4). Catalysed by xanthine dehydrogenase molybdenum-binding subunit: PQ456_08410, PQ456_08420, pucD, PQ456_08430.

[Guanine ribonucleotide degradation, GMP => Urate (module M00959, partly present)]
(1) GMP => Guanosine. GMP + H2O <=> Guanosine + Orthophosphate (R01227, EC 3.1.3.5). Catalysed by 5'-nucleotidase / UDP-sugar diphosphatase: PQ456_05575.
(2) Guanosine <=> Guanine. Guanosine + Orthophosphate <=> Guanine + alpha-D-Ribose 1-phosphate (R02147, EC 2.4.2.1). Catalysed by purine-nucleoside phosphorylase: PQ456_14335; purine-nucleoside phosphorylase: deoD; purine-nucleoside/S-methyl-5'-thioadenosine phosphorylase / adenosine deaminase: pgeF; purine/pyrimidine-nucleoside phosphorylase: PQ456_06055.
(3) Guanine => Xanthine. Reaction R01676.
(4) Xanthine => Urate. Reaction R02103 (PQ456_08410, PQ456_08420, pucD, PQ456_08430), as in step 7 of module M00958.

[Further reactions]
Adenine <=> AMP. AMP + Diphosphate <=> Adenine + 5-Phospho-alpha-D-ribose 1-diphosphate (R00190, EC 2.4.2.7). Catalysed by adenine phosphoribosyltransferase: PQ456_16990.
Adenine => Hypoxanthine. Adenine + H2O <=> Hypoxanthine + Ammonia (R01244, EC 3.5.4.2). Catalysed by adenine deaminase: PQ456_20790.
Hypoxanthine => IMP. IMP + Diphosphate <=> Hypoxanthine + 5-Phospho-alpha-D-ribose 1-diphosphate (R01132, EC 2.4.2.8). Catalysed by hypoxanthine phosphoribosyltransferase: hpt (PQ456_00225).
dGTP => Deoxyguanosine. dGTP + H2O <=> Deoxyguanosine + Triphosphate (R01856, EC 3.1.5.1). Catalysed by dGTPase: dgt (PQ456_05595).
Deoxyguanosine => dGMP. ATP + Deoxyguanosine <=> ADP + dGMP (R01967, EC 2.7.1.113). Catalysed by deoxyguanosine kinase: PQ456_04085.
dGMP => Deoxyguanosine. dGMP + H2O <=> Deoxyguanosine + Orthophosphate (R01968, EC 3.1.3.5). Catalysed by 5'-nucleotidase / UDP-sugar diphosphatase: PQ456_05575.
Deoxyguanosine <=> Guanine. Deoxyguanosine + Orthophosphate <=> Guanine + 2-Deoxy-D-ribose 1-phosphate (R01969, EC 2.4.2.1). Catalysed by purine-nucleoside phosphorylase: PQ456_14335; purine-nucleoside phosphorylase: deoD.
Guanine => GMP. GMP + Diphosphate <=> Guanine + 5-Phospho-alpha-D-ribose 1-diphosphate (R01229, EC 2.4.2.22, 2.4.2.8). Catalysed by hypoxanthine phosphoribosyltransferase: hpt; xanthine phosphoribosyltransferase: PQ456_02460, PQ456_07960, PQ456_21965.
dGMP <=> dGDP. ATP + dGMP <=> ADP + dGDP (R02090, EC 2.7.4.8). Catalysed by guanylate kinase: gmk, PQ456_21600.
Uracil => UMP. UMP + Diphosphate <=> Uracil + 5-Phospho-alpha-D-ribose 1-diphosphate (R00966, EC 2.4.2.9). Catalysed by uracil phosphoribosyltransferase: upp (PQ456_20045); pyrimidine operon attenuation protein / uracil phosphoribosyltransferase: pyrR (PQ456_15335).
UMP => Uridine. UMP + H2O <=> Uridine + Orthophosphate (R00963, EC 3.1.3.5). Catalysed by 5'-nucleotidase / UDP-sugar diphosphatase: PQ456_05575.
Uridine => UMP. ATP + Uridine <=> ADP + UMP (R00964, EC 2.7.1.48). Catalysed by uridine kinase: udk (PQ456_00895).
Uridine => UMP. GTP + Uridine <=> GDP + UMP (R00968, EC 2.7.1.48). Catalysed by uridine kinase: udk.
Uridine <=> Uracil. Uridine + Orthophosphate <=> Uracil + alpha-D-Ribose 1-phosphate (R01876, EC 2.4.2.2, 2.4.2.3). Catalysed by pyrimidine-nucleoside phosphorylase: PQ456_16490; uridine phosphorylase: PQ456_05080; purine/pyrimidine-nucleoside phosphorylase: PQ456_06055.
CMP => Cytidine. CMP + H2O <=> Cytidine + Orthophosphate (R00511, EC 3.1.3.5). Catalysed by 5'-nucleotidase / UDP-sugar diphosphatase: PQ456_05575.
Cytidine => CMP. ATP + Cytidine <=> ADP + CMP (R00513, EC 2.7.1.48). Catalysed by uridine kinase: udk.
CMP <=> CDP. ATP + CMP <=> ADP + CDP (R00512, EC 2.7.4.25). Catalysed by CMP/dCMP kinase: cmk (PQ456_14170).
Cytidine => CMP. GTP + Cytidine <=> GDP + CMP (R00517, EC 2.7.1.48). Catalysed by uridine kinase: udk.
Cytidine => Uridine. Cytidine + H2O <=> Uridine + Ammonia (R01878, EC 3.5.4.5). Catalysed by cytidine deaminase: cdd (PQ456_15600), PQ456_16510.
Cytidine <=> Cytosine. Cytidine + Orthophosphate <=> Cytosine + alpha-D-Ribose 1-phosphate (R02296, EC 2.4.2.2). Catalysed by pyrimidine-nucleoside phosphorylase: PQ456_16490; purine/pyrimidine-nucleoside phosphorylase: PQ456_06055.
dCMP => dUMP. dCMP + H2O <=> dUMP + Ammonia (R01663, EC 3.5.4.12). Catalysed by dCMP deaminase: PQ456_15760.
dUMP => dUDP. ATP + dUMP <=> ADP + dUDP (R02098, EC 2.7.4.9). Catalysed by dTMP kinase: tmk.
dUMP => Deoxyuridine. dUMP + H2O <=> Deoxyuridine + Orthophosphate (R02102, EC 3.1.3.5). Catalysed by 5'-nucleotidase / UDP-sugar diphosphatase: PQ456_05575.
Deoxyuridine => dUMP. ATP + Deoxyuridine <=> ADP + dUMP (R02099, EC 2.7.1.21). Catalysed by thymidine kinase: PQ456_01845.
dCMP => Deoxycytidine. dCMP + H2O <=> Deoxycytidine + Orthophosphate (R01664, EC 3.1.3.5). Catalysed by 5'-nucleotidase / UDP-sugar diphosphatase: PQ456_05575.
Deoxycytidine => dCMP. ATP + Deoxycytidine <=> ADP + dCMP (R01666, EC 2.7.1.74). Catalysed by deoxyadenosine/deoxycytidine kinase: PQ456_04090.
dCMP <=> dCDP. ATP + dCMP <=> ADP + dCDP (R01665, EC 2.7.4.25). Catalysed by CMP/dCMP kinase: cmk.
Deoxycytidine => Deoxyuridine. Deoxycytidine + H2O <=> Deoxyuridine + Ammonia (R02485, EC 3.5.4.5). Catalysed by cytidine deaminase: cdd, PQ456_16510.
dTMP => Thymidine. dTMP + H2O <=> Thymidine + Orthophosphate (R01569, EC 3.1.3.5). Catalysed by 5'-nucleotidase / UDP-sugar diphosphatase: PQ456_05575.
Thymidine => dTMP. ATP + Thymidine <=> ADP + dTMP (R01567, EC 2.7.1.21). Catalysed by thymidine kinase: PQ456_01845.
Thymidine <=> Thymine. Thymidine + Orthophosphate <=> Thymine + 2-Deoxy-D-ribose 1-phosphate (R01570, EC 2.4.2.2). Catalysed by pyrimidine-nucleoside phosphorylase: PQ456_16490; purine/pyrimidine-nucleoside phosphorylase: PQ456_06055.
Adenosine <=> Adenine. Adenosine + Orthophosphate <=> Adenine + alpha-D-Ribose 1-phosphate (R01561, EC 2.4.2.1). Catalysed by purine-nucleoside phosphorylase: PQ456_14335; purine-nucleoside phosphorylase: deoD; purine-nucleoside/S-methyl-5'-thioadenosine phosphorylase / adenosine deaminase: pgeF; purine/pyrimidine-nucleoside phosphorylase: PQ456_06055.
Xanthine => Xanthosine 5'-phosphate. Xanthosine 5'-phosphate + Diphosphate <=> Xanthine + 5-Phospho-alpha-D-ribose 1-diphosphate (R02142, EC 2.4.2.22, 2.4.2.8). Catalysed by hypoxanthine phosphoribosyltransferase: hpt; xanthine phosphoribosyltransferase: PQ456_02460, PQ456_07960, PQ456_21965.
Xanthosine 5'-phosphate => Xanthosine. Xanthosine 5'-phosphate + H2O <=> Xanthosine + Orthophosphate (R02719, EC 3.1.3.5). Catalysed by 5'-nucleotidase / UDP-sugar diphosphatase: PQ456_05575.
Xanthosine <=> Xanthine. Xanthosine + Orthophosphate <=> Xanthine + alpha-D-Ribose 1-phosphate (R02297, EC 2.4.2.1). Catalysed by purine-nucleoside phosphorylase: PQ456_14335; purine-nucleoside phosphorylase: deoD; purine/pyrimidine-nucleoside phosphorylase: PQ456_06055.
ATP => dATP. ATP + Formate <=> dATP + CO2 + H2O (R11634, EC 1.1.98.6). Catalysed by ribonucleoside-triphosphate reductase (formate): PQ456_02180.
GTP => dGTP. GTP + Formate <=> dGTP + CO2 + H2O (R11633, EC 1.1.98.6). Catalysed by ribonucleoside-triphosphate reductase (formate): PQ456_02180.
UTP => dUTP. UTP + Formate <=> dUTP + CO2 + H2O (R11635, EC 1.1.98.6). Catalysed by ribonucleoside-triphosphate reductase (formate): PQ456_02180.
CTP => dCTP. CTP + Formate <=> dCTP + CO2 + H2O (R11636, EC 1.1.98.6). Catalysed by ribonucleoside-triphosphate reductase (formate): PQ456_02180.
XTP => Xanthosine 5'-phosphate. XTP + H2O <=> Xanthosine 5'-phosphate + Diphosphate (R02720, EC 3.6.1.66). Catalysed by XTP/dITP diphosphohydrolase: PQ456_17395.
dIDP <=> dITP. ATP + dIDP <=> ADP + dITP (R03530, EC 2.7.4.6). Catalysed by nucleoside-diphosphate kinase: ndk.
dITP => 2'-Deoxyinosine 5'-phosphate. dITP + H2O <=> 2'-Deoxyinosine 5'-phosphate + Diphosphate (R03531, EC 3.6.1.66). Catalysed by XTP/dITP diphosphohydrolase: PQ456_17395.
2'-Deoxyinosine 5'-phosphate => Deoxyinosine. 2'-Deoxyinosine 5'-phosphate + H2O <=> Deoxyinosine + Orthophosphate (R12958, EC 3.1.3.5). Catalysed by 5'-nucleotidase / UDP-sugar diphosphatase: PQ456_05575.
Deoxyinosine <=> Hypoxanthine. Deoxyinosine + Orthophosphate <=> Hypoxanthine + 2-Deoxy-D-ribose 1-phosphate (R02748, EC 2.4.2.1). Catalysed by purine-nucleoside phosphorylase: PQ456_14335; purine-nucleoside phosphorylase: deoD.
IDP <=> ITP. ATP + IDP <=> ADP + ITP (R00722, EC 2.7.4.6). Catalysed by nucleoside-diphosphate kinase: ndk.
dAMP <=> dADP. ATP + dAMP <=> ADP + dADP (R01547, EC 2.7.4.3). Catalysed by adenylate kinase: PQ456_19125.
dAMP => Deoxyadenosine. dAMP + H2O <=> Deoxyadenosine + Orthophosphate (R02088, EC 3.1.3.5). Catalysed by 5'-nucleotidase / UDP-sugar diphosphatase: PQ456_05575.
Deoxyadenosine => dAMP. ATP + Deoxyadenosine <=> ADP + dAMP (R02089, EC 2.7.1.76). Catalysed by deoxyadenosine/deoxycytidine kinase: PQ456_04090.
Deoxyadenosine => Deoxyinosine. Deoxyadenosine + H2O <=> Deoxyinosine + Ammonia (R02556, EC 3.5.4.4). Catalysed by adenosine deaminase: add.
Deoxyadenosine <=> Adenine. Deoxyadenosine + Orthophosphate <=> Adenine + 2-Deoxy-D-ribose 1-phosphate (R02557, EC 2.4.2.1). Catalysed by purine-nucleoside phosphorylase: PQ456_14335; purine-nucleoside phosphorylase: deoD.

[Modules complete in this genome]
Adenine ribonucleotide biosynthesis, IMP => ADP,ATP (M00049)
Guanine ribonucleotide biosynthesis, IMP => GDP,GTP (M00050)
Pyrimidine ribonucleotide biosynthesis, UMP => UDP/UTP,CDP/CTP (M00052)
Deoxyribonucleotide biosynthesis, ADP/GDP/CDP/UDP => dATP/dGTP/dCTP/dUTP (M00053)
Pyrimidine deoxyribonucleotide biosynthesis, UDP => dTTP (M00938)
